One subsystem of Gut microbiome atlas model msp_0986, a genome-scale metabolic model of Coprococcus catus (metagenomic species pangenome msp_0986): 12 reactions.
The model file names no subsystems; reactions are grouped by the subsystem or pathway that their identifiers have in BiGG, VMH, KEGG or MetaCyc, so a group may be only a fragment of its pathway.

reaction | equation | compartment | EC | gene rule | PMID
rxn00735 | NADH + CO2 + 2-Oxobutyrate ⇌ NAD + D-erythro-3-Methylmalate | cytosol | 1.1.1.85 | - | -
rxn02751 | H2O + Citraconate ⇌ D-erythro-3-Methylmalate | cytosol | - | - | -
3-Carboxy-3-hydroxy-4-methylpentanoate 3-methyl-2-oxobutanoate-lyase | H2O + Acetyl-CoA + 3-Methyl-2-oxobutanoate → CoA + H+ + 2-Isopropylmalate | cytosol | 2.3.3.13, 4.1.3.12 | - | -
2-Isopropylmalate hydro-lyase | 2-Isopropylmalate ⇌ H2O + 2-Isopropylmaleate | cytosol | 4.2.1.33 | - | -
3-Isopropylmalate hydro-lyase | 3-Isopropylmalate ⇌ H2O + 2-Isopropylmaleate | cytosol | 4.2.1.33 | - | -
(R)-2-Methylmalate hydro-lyase | D-Citramalate ⇌ H2O + Citraconate | cytosol | 4.2.1.35 | - | -
3-Isopropylmalate:NAD+ oxidoreductase | NAD + 3-Isopropylmalate ⇌ NADH + H+ + 2-isopropyl-3-oxosuccinate | cytosol | 1.1.1.85 | - | -
(R)-2,3-Dihydroxy-3-methylbutanoate:NADP+ oxidoreductase | NADPH + H+ + 2-Oxo-3-hydroxyisovalerate → NADP + 2,3-Dihydroxy-isovalerate | cytosol | 1.1.1.86 | - | -
2-aceto-2-hydroxybutanoate synthase | Pyruvate + H+ + 2-Oxobutyrate → CO2 + 2-Aceto-2-hydroxybutanoate | cytosol | 4.1.3.18 | - | -
(S)-2-Aceto-2-hydroxybutanoate:NADP+ oxidoreductase (isomerizing) | 2-Aceto-2-hydroxybutanoate ⇌ (R)-3-Hydroxy-3-methyl-2-oxopentanoate | cytosol | 1.1.1.86, 5.4.99.3 | - | -
(R)-2,3-Dihydroxy-3-methylpentanoate:NADP+ oxidoreductase | NADPH + H+ + (R)-3-Hydroxy-3-methyl-2-oxopentanoate → NADP + 2,3-Dihydroxy-3-methylvalerate | cytosol | 1.1.1.86 | - | -
(R)-2,3-Dihydroxy-3-methylpentanoate hydro-lyase | 2,3-Dihydroxy-3-methylvalerate → H2O + 3MOP | cytosol | 4.2.1.9 | - | -

Subsystem: Valine, leucine and isoleucine biosynthesis